# De Novo Triacylglycerol Biosynthesis TG(a-21:0/18:0/a-15:0) (SMP0110492, PW111535)

Organism: Bos taurus
Category: Metabolic

## Description
A triglyceride (TG, triacylglycerol, TAG, or triacylglyceride) is an ester derived from glycerol and three fatty acids. Triglycerides are the main constituents of body fat in humans and other animals, as well as vegetable fat. They are also present in the blood to enable the bidirectional transference of adipose fat and blood glucose from the liver, and are a major component of human skin oils (Wikipedia). De novo biosynthesis of triglycerides is also known as the phosphatidic acid pathway, and it is mainly associated with the liver and adipose tissue. All membrane-localized enzymes are coloured dark green in the image. First, dihydroxyacetone phosphate (or glycerone phosphate) from glycolysis is used by the cytosolic enzyme glycerol-3-phosphate dehydrogenase [NAD(+)] to synthesize sn-glycerol 3-phosphate. Second, the mitochondrial outer membrane enzyme glycerol-3-phosphate acyltransferase esterifies an acyl-group to the sn-1 position of sn-glycerol 3-phosphate to form 1-acyl-sn-glycerol 3-phosphate (lysophosphatidic acid or LPA). The next three steps are localized to the endoplasmic reticulum membrane. The enzyme 1-acyl-sn-glycerol-3-phosphate acyltransferase converts LPA into phosphatidic acid (1,2-diacyl-sn-glycerol 3-phosphate) by esterifying an acyl-group to the sn-2 position of the glycerol backbone. Next, magnesium-dependent phosphatidate phosphatase catalyzes the conversion of phosphatidic acid into diacylglycerol. Last, the enzyme diacylglycerol O-acyltransferase synthesizes triacylglycerol from diacylglycerol and a fatty acyl-CoA.

## Reactions
1. NADH + Dihydroxyacetone phosphate + Hydrogen Ion => NAD + Glycerol 3-phosphate; catalysed by Glycerol-3-phosphate dehydrogenase [NAD(+)], cytoplasmic (GPD1)
2. Anteisoheneicosanoyl-CoA + Glycerol 3-phosphate => Coenzyme A + LPA(a-21:0/0:0); catalysed by Dihydroxyacetone phosphate acyltransferase (GNPAT)
3. Transport: LPA(a-21:0/0:0) [Mitochondrial Outer Membrane] => LPA(a-21:0/0:0) [Endoplasmic Reticulum Membrane]
4. Stearoyl-CoA + LPA(a-21:0/0:0) => Coenzyme A + PA(a-21:0/18:0); catalysed by 1-acyl-sn-glycerol-3-phosphate acyltransferase alpha (AGPAT1)
5. Water + PA(a-21:0/18:0) => DG(a-21:0/18:0/0:0) + Phosphate; catalysed by Lipin 1 (LPIN1)
6. Anteisopentadecanoyl-CoA + DG(a-21:0/18:0/0:0) => Coenzyme A + TG(a-21:0/18:0/a-15:0); catalysed by Diacylglycerol O-acyltransferase 1 (DGAT1)

## Linked pathways
Glycolysis via Dihydroxyacetone phosphate

## Proteins
Glycerol-3-phosphate dehydrogenase [NAD(+)], cytoplasmic (GPD1, Q5EA88); Dihydroxyacetone phosphate acyltransferase (GNPAT, A4IF87); Lipin 1 (LPIN1, E1BPE8); Diacylglycerol O-acyltransferase 1 (DGAT1, Q8MK44); 1-acyl-sn-glycerol-3-phosphate acyltransferase alpha (AGPAT1, Q95JH2)

## Metabolites
Anteisoheneicosanoyl-CoA; Anteisopentadecanoyl-CoA; Coenzyme A; DG(a-21:0/18:0/0:0); Dihydroxyacetone phosphate; Glycerol 3-phosphate; Hydrogen Ion; LPA(a-21:0/0:0); NAD; NADH; PA(a-21:0/18:0); Phosphate; Stearoyl-CoA; TG(a-21:0/18:0/a-15:0); Water